One subsystem of Path2Models BMID000000141029, a genome-scale metabolic model of Burkholderia pseudomallei (strain 1710b): 12 reactions and 23 genes.
The model assigns no subsystems; reactions are grouped by the KEGG pathway of their KEGG reaction, so a group may be only a fragment of its pathway. Arrows are two-way because the pipeline did not curate directions.

1. 5,10-Methylenetetrahydrofolate:glycine hydroxymethyltransferase, EC 2.1.2.1
   (6R)-5,10-methylenetetrahydrofolate + H2O + glycine ⇌ L-serine + (6S)-5,6,7,8-tetrahydrofolate  (intracellular)
   Genes: BURPS1710b_3250 or BURPS1710b_A2106 or BURPS1710b_0127 or MetaCyc_GBYB_5905_MONOMER or MetaCyc_GBYB_3250_MONOMER
   KEGG R00945

2. alpha-Aminopropiononitrile aminohydrolase, EC 3.5.5.1
   H(+) + 2 H2O + alpha-aminopropionitrile ⇌ NH4(+) + alanine  (intracellular)
   Genes: BURPS1710b_3333
   KEGG R03542

3. L-Asparagine amidohydrolase, EC 3.5.1.1, 3.5.1.38, 3.5.5.4
   NH4(+) + L-aspartate(1-) ⇌ L-asparagine zwitterion + H2O  (intracellular)
   Genes: BURPS1710b_2428 or BURPS1710b_0900 or BURPS1710b_A1682 or BURPS1710b_A2247 or MetaCyc_GBYB_4124_MONOMER or MetaCyc_GBYB_2429_MONOMER
   KEGG R00485

4. L-aspartate:ammonia ligase (AMP-forming), EC 6.3.1.1, 6.3.5.4
   H(+) + diphosphate(3-) + AMP + L-asparagine zwitterion ⇌ NH4(+) + ATP + L-aspartate(1-)  (intracellular)
   Genes: BURPS1710b_0900 or BURPS1710b_2428 or BURPS1710b_A1682 or BURPS1710b_A2247 or MetaCyc_GBYB_2066_MONOMER or MetaCyc_GBYB_5480_MONOMER or MetaCyc_GBYB_6045_MONOMER or MetaCyc_GBYB_900_MONOMER
   KEGG R00483

5. gamma-Amino-gamma-cyanobutanoate aminohydrolase, EC 3.5.5.1
   2 H2O + gamma-Amino-gamma-cyanobutanoate ⇌ NH4(+) + glutamate(1-)  (intracellular)
   Genes: BURPS1710b_3333
   KEGG R01887

6. (5-Glutamyl)-peptide:amino-acid 5-glutamyltransferase, EC 2.3.2.2
   H2O + gamma-Glutamyl-beta-cyanoalanine ⇌ H(+) + 3-cyano-L-alaninate + L-glutamate  (intracellular)
   Genes: BURPS1710b_0630 or BURPS1710b_0911 or BURPS1710b_A0297
   KEGG R03970

7. gamma-Glutamyl-beta-aminopropiononitrile amidohydrolase, EC 2.3.2.2
   H2O + gamma-glutamyl-beta-aminopropiononitrile ⇌ β-aminopropionitrile + L-glutamate  (intracellular)
   Genes: BURPS1710b_0630 or BURPS1710b_0911 or BURPS1710b_A0297
   KEGG R03971

8. RXN-5341.c, EC 3.2.1.21
   H2O + linamarin ⇌ beta-D-glucose + 2-hydroxy-2-methylpropanenitrile  (intracellular)
   Genes: BURPS1710b_A0720 or MetaCyc_GBYB_4518_MONOMER or MetaCyc_GBYB_1239_MONOMER or MetaCyc_GBYB_1240_MONOMER
   KEGG R10040

9. RXN-9674.c, EC 3.2.1.21
   beta-D-glucose + (2R)-2-hydroxy-2-methylbutanenitrile ⇌ lotaustralin + H2O  (intracellular)
   Genes: BURPS1710b_A0720 or MetaCyc_GBYB_4518_MONOMER or MetaCyc_GBYB_1239_MONOMER or MetaCyc_GBYB_1240_MONOMER
   KEGG R10039

10. RXN-9588.c, EC 3.2.1.-, 3.2.1.21
   H2O + dhurrin ⇌ beta-D-glucose + (S)-4-hydroxymandelonitrile  (intracellular)
   Genes: BURPS1710b_A0720
   KEGG R10035

11. amygdalin beta-glucosidase, EC 3.2.1.117, 3.2.1.21
   H2O + (R)-amygdalin ⇌ (R)-prunasin + D-glucopyranose  (intracellular)
   Genes: BURPS1710b_A0720
   KEGG R02985

12. (R)-Prunasin beta-D-glucohydrolase, EC 3.2.1.118, 3.2.1.21
   H2O + (R)-prunasin ⇌ mandelonitrile + D-glucopyranose  (intracellular)
   Genes: BURPS1710b_A0720
   KEGG R02558

Genes: BURPS1710b_2428, BURPS1710b_0900, BURPS1710b_A1682, BURPS1710b_A2247, MetaCyc_GBYB_4124_MONOMER, MetaCyc_GBYB_2429_MONOMER, BURPS1710b_3250, BURPS1710b_A2106, BURPS1710b_0127, MetaCyc_GBYB_5905_MONOMER, MetaCyc_GBYB_3250_MONOMER, BURPS1710b_3333, BURPS1710b_0630, BURPS1710b_0911, BURPS1710b_A0297, BURPS1710b_A0720, MetaCyc_GBYB_4518_MONOMER, MetaCyc_GBYB_1239_MONOMER, MetaCyc_GBYB_1240_MONOMER, MetaCyc_GBYB_2066_MONOMER, MetaCyc_GBYB_5480_MONOMER, MetaCyc_GBYB_6045_MONOMER, MetaCyc_GBYB_900_MONOMER

Subsystem: Cyanoamino acid metabolism